One subsystem of Lactobacillus rhamnosus strain ASCC 290 (Tjmoutinho/Lactobacillus), a genome-scale metabolic model of Lacticaseibacillus rhamnosus: 8 reactions and 6 genes.
The model file names no subsystems; reactions are grouped by the subsystem or pathway that their identifiers have in BiGG, VMH, KEGG or MetaCyc, so a group may be only a fragment of its pathway.

reaction | equation | compartment | EC | gene rule | PMID
Acetyl-L,L-diaminopimelate aminotransferase | 2-Oxoglutarate + N-acetyl-LL-2,6-diaminopimelate <-> L-Glutamate + L-2-Acetamido-6-oxopimelate | cytosol | 2.6.1.- | 47715_._129_._peg_._1921 or 47715_._129_._peg_._615 | -
Acetyl-CoA:L-2,3,4,5-tetrahydrodipicolinate N2-acetyltransferase | H2O + Acetyl-CoA + tetrahydrodipicolinate <-> CoA + L-2-Acetamido-6-oxopimelate | cytosol | 2.3.1.89 | 47715_._129_._peg_._2787 | -
N6-Acetyl-LL-2,6-diaminoheptanedioate amidohydrolase | H2O + N-acetyl-LL-2,6-diaminopimelate <-> Acetate + LL-2,6-Diaminopimelate | cytosol | 3.5.1.47 | 47715_._129_._peg_._2786 | -
LL-2,6-Diaminoheptanedioate 2-epimerase | LL-2,6-Diaminopimelate <-> meso-2,6-Diaminopimelate | cytosol | 5.1.1.7 | 47715_._129_._peg_._2791 | -
meso-2,6-diaminoheptanedioate carboxy-lyase (L-lysine-forming) | H+ + meso-2,6-Diaminopimelate <-> CO2 + L-Lysine | cytosol | 4.1.1.20 | 47715_._129_._peg_._2788 | -
UDP-N-acetylmuramoyl-L-alanyl-D-glutamate:(L)-meso-2,6-diaminoheptanedioate gamma-ligase (ADP-forming) | ATP + meso-2,6-Diaminopimelate + UDP-N-acetylmuramoyl-L-alanyl-D-glutamate -> ADP + Phosphate + H+ + UDP-N-acetylmuramoyl-L-alanyl-D-gamma-glutamyl-meso-2-6-diaminopimelate | cytosol | 6.3.2.13 | - | -
UDP-N-acetylmuramoyl-L-alanyl-D-glutamyl-meso-2,6-diaminoheptanedioate:D-alanyl-D-alanine ligase(ADP-forming) | ATP + Ala-Ala + UDP-N-acetylmuramoyl-L-alanyl-D-gamma-glutamyl-meso-2-6-diaminopimelate -> ADP + Phosphate + H+ + UDP-N-acetylmuramoyl-L-alanyl-D-glutamyl-6-carboxy-L-lysyl-D-alanyl- D-alanine | cytosol | 6.3.2.10, 6.3.2.15 | - | -
rxn03012 | L-2-Amino-6-oxopimelate -> H2O + H+ + tetrahydrodipicolinate | cytosol | 3.5.99.- | - | -

Genes: 47715_._129_._peg_._1921, 47715_._129_._peg_._615, 47715_._129_._peg_._2787, 47715_._129_._peg_._2791, 47715_._129_._peg_._2786, 47715_._129_._peg_._2788

Subsystem: Lysine biosynthesis